AGORA 1.03 Bifidobacterium longum infantis ATCC 15697: Thiamine metabolism
Organism: Bifidobacterium longum infantis ATCC 15697
8 reactions and 10 genes.

1. 4-amino-2-methyl-5-phosphomethylpyrimidine synthetase
   5-amino-1-(5-phospho-D-ribosyl)imidazole + H2O + NAD+ => 4-Amino-2-methyl-5-phosphomethylpyrimidine + 2 Formate + 3 H+ + NADH  (cytosol)
   Genes: 391904.5.peg.796

2. phosphomethylpyrimidine kinase, EC 2.7.4.7
   4-Amino-2-methyl-5-phosphomethylpyrimidine + ATP => 2-Methyl-4-amino-5-hydroxymethylpyrimidine diphosphate + ADP  (cytosol)
   Genes: 391904.5.peg.792

3. thiamine-phosphate diphosphorylase, EC 2.5.1.3
   2-Methyl-4-amino-5-hydroxymethylpyrimidine diphosphate + 4-Methyl-5-(2-phosphoethyl)-thiazole + H+ => Diphosphate + Thiamin monophosphate  (cytosol)
   Genes: 391904.5.peg.794

4. thiazole phosphate synthesis
   ATP + L-cysteine + 1-deoxy-D-xylulose 5-phosphate + L-tyrosine => 4-Hydroxy-benzyl alcohol + 4-Methyl-5-(2-phosphoethyl)-thiazole + L-alanine + AMP + CO2 + H2O + H+ + Diphosphate  (cytosol)
   Genes: 391904.5.peg.1876 and 391904.5.peg.1877 and 391904.5.peg.1878 and 391904.5.peg.917

5. Thiamin Pyrophosphokinase (Ec 2.7.6.2)
   ATP + Thiamin => AMP + H+ + Thiamine diphosphate  (cytosol)
   Genes: 391904.5.peg.905

6. thiaminase, EC 3.5.99.2
   H2O + Thiamin => 4-Amino-5-hydroxymethyl-2-methylpyrimidine + 4-Methyl-5-(2-hydroxyethyl)-thiazole + H+  (cytosol)
   Genes: 391904.5.peg.1473

7. hydroxymethylpyrimidine kinase (ATP), EC 2.7.1.49
   4-Amino-5-hydroxymethyl-2-methylpyrimidine + ATP => 4-Amino-2-methyl-5-phosphomethylpyrimidine + ADP + H+  (cytosol)
   Genes: 391904.5.peg.792

8. hydroxyethylthiazole kinase, EC 2.7.1.50
   4-Methyl-5-(2-hydroxyethyl)-thiazole + ATP => 4-Methyl-5-(2-phosphoethyl)-thiazole + ADP + H+  (cytosol)
   Genes: 391904.5.peg.795